Purine metabolism in an organism or community that the file does not name
Subsystem of Gvaginalis_draftGEM_v4 (V-Varga/Vaginomics__GEMs_MCMM), a genome-scale metabolic model of an organism or community that the file does not name. It holds 50 reactions and 68 genes.

1. ATP AMP phosphotransferase (R00127), EC 2.7.4.3
   ATP + AMP <=> 2 ADP  (system)
   Genes: Gvaginalis_WP_004114385.1 or HMPREF9231_0258
   Note: Included by getKEGGModelForOrganism (without HMMs)

2. AMP diphosphate phospho D ribosyltransferase (R00190), EC 2.4.2.7
   Diphosphate + AMP <=> 5 Phospho alpha D ribose 1 diphosphate + Adenine  (system)
   Genes: Gvaginalis_WP_004113656.1 or HMPREF9231_0716
   Note: Included by getKEGGModelForOrganism (without HMMs)

3. ATP D ribose 5 phosphate diphosphotransferase (R01049), EC 2.7.6.1
   ATP + D Ribose 5 phosphate <=> AMP + 5 Phospho alpha D ribose 1 diphosphate  (system)
   Genes: Gvaginalis_WP_004112979.1 or Gvaginalis_WP_032833905.1 or HMPREF9231_0378 or HMPREF9231_0708
   Note: Included by getKEGGModelForOrganism (without HMMs)

4. 5 phosphoribosylamine diphosphate phospho alpha D ribosyltransferase glutamate amidating (R01072), EC 2.4.2.14
   Diphosphate + L_Glutamate + 5_Phosphoribosylamine <=> H2O + L_Glutamine + 5 Phospho alpha D ribose 1 diphosphate  (system)
   Genes: Gvaginalis_WP_004113604.1 or HMPREF9231_0693
   Note: Included by getKEGGModelForOrganism (without HMMs)

5. Xanthosine 5 phosphate L glutamine amido ligase AMP forming (R01231), EC 6.3.5.2
   H2O + ATP + L_Glutamine + Xanthosine 5 phosphate <=> Diphosphate + AMP + L_Glutamate + GMP  (system)
   Genes: Gvaginalis_WP_013399520.1 or HMPREF9231_0973
   Note: Included by getKEGGModelForOrganism (without HMMs)

6. 5 Phosphoribosylformylglycinamide L glutamine amido ligase ADP forming (R04463), EC 6.3.5.3
   H2O + ATP + L_Glutamine + 5 Phosphoribosyl N formylglycinamide <=> ADP + Orthophosphate + L_Glutamate + 2 Formamido N1 5 phosphoribosyl acetamidine  (system)
   Genes: Gvaginalis_WP_009994283.1 or HMPREF9231_0694
   Note: Included by getKEGGModelForOrganism (without HMMs)

7. 2 Formamido N1 5 phosphoribosyl acetamidine cyclo ligase ADP forming (R04208), EC 6.3.3.1
   ATP + 2 Formamido N1 5 phosphoribosyl acetamidine <=> ADP + Orthophosphate + Aminoimidazole_ribotide  (system)
   Genes: Gvaginalis_WP_004113603.1 or HMPREF9231_0692
   Note: Included by getKEGGModelForOrganism (without HMMs)

8. 5 amino 1 5 phospho D ribosyl imidazole carbon dioxide ligase ADP forming (R07404), EC 6.3.4.18
   ATP + HCO3 + Aminoimidazole_ribotide <=> ADP + Orthophosphate + 5 Carboxyamino 1 5 phospho D ribosyl imidazole  (system)
   Genes: Gvaginalis_WP_004113596.1 or HMPREF9231_0686
   Note: Included by getKEGGModelForOrganism (without HMMs)

9. 5 carboxyamino 1 5 phospho D ribosyl imidazole carboxymutase (R07405), EC 5.4.99.18
   5 Carboxyamino 1 5 phospho D ribosyl imidazole <=> 1 5 Phospho D ribosyl 5 amino 4 imidazolecarboxylate  (system)
   Genes: Gvaginalis_WP_217430555.1 or HMPREF9231_0685
   Note: Included by getKEGGModelForOrganism (without HMMs)

10. 1 5 Phosphoribosyl 5 amino 4 carboxyimidazole L aspartate ligase ADP forming (R04591), EC 6.3.2.6
   ATP + L_Aspartate + 1 5 Phospho D ribosyl 5 amino 4 imidazolecarboxylate <=> ADP + Orthophosphate + 1 5 Phosphoribosyl 5 amino 4 N succinocarboxamide imidazole  (system)
   Genes: Gvaginalis_WP_009994280.1 or HMPREF9231_0695
   Note: Included by getKEGGModelForOrganism (without HMMs)

11. 1 5 Phosphoribosyl 5 amino 4 N succinocarboxamide imidazole AMP lyase (R04559), EC 4.3.2.2
   1 5 Phosphoribosyl 5 amino 4 N succinocarboxamide imidazole <=> Fumarate + 1 5 Phosphoribosyl 5 amino 4 imidazolecarboxamide  (system)
   Genes: Gvaginalis_WP_009994204.1 or HMPREF9231_0908
   Note: Included by getKEGGModelForOrganism (without HMMs)

12. N6 1 2 dicarboxyethyl AMP AMP lyase fumarate forming (R01083), EC 4.3.2.2
   N6 1 2 Dicarboxyethyl AMP <=> AMP + Fumarate  (system)
   Genes: Gvaginalis_WP_009994204.1 or HMPREF9231_0908
   Note: Included by getKEGGModelForOrganism (without HMMs)

13. 1 5 Phosphoribosyl 5 amino 4 imidazolecarboxamide pyrophosphate phosphoribosyltransferase (R04378), EC 2.4.2.7
   Diphosphate + 1 5 Phosphoribosyl 5 amino 4 imidazolecarboxamide <=> 5 Phospho alpha D ribose 1 diphosphate + 5 Amino 4 imidazolecarboxyamide  (system)
   Genes: Gvaginalis_WP_004113656.1 or HMPREF9231_0716
   Note: Included by getKEGGModelForOrganism (without HMMs)

14. IMP diphosphate phospho D ribosyltransferase (R01132), EC 2.4.2.8
   Diphosphate + IMP <=> 5 Phospho alpha D ribose 1 diphosphate + Hypoxanthine  (system)
   Genes: Gvaginalis_WP_004112234.1 or HMPREF9231_1114
   Note: Included by getKEGGModelForOrganism (without HMMs)

15. GMP diphosphate 5 phospho alpha D ribosyltransferase (R01229), EC 2.4.2.22, 2.4.2.8
   Diphosphate + GMP <=> 5 Phospho alpha D ribose 1 diphosphate + Guanine  (system)
   Genes: Gvaginalis_WP_004112234.1 or Gvaginalis_WP_009994899.1 or HMPREF9231_0433 or HMPREF9231_1114
   Note: Included by getKEGGModelForOrganism (without HMMs)

16. XMP pyrophosphate phosphoribosyltransferase (R02142), EC 2.4.2.22, 2.4.2.8
   Diphosphate + Xanthosine 5 phosphate <=> 5 Phospho alpha D ribose 1 diphosphate + Xanthine  (system)
   Genes: Gvaginalis_WP_004112234.1 or Gvaginalis_WP_009994899.1 or HMPREF9231_0433 or HMPREF9231_1114
   Note: Included by getKEGGModelForOrganism (without HMMs)

17. Xanthosine_ribohydrolase (R02143), EC 3.2.2.1
   H2O + Xanthosine <=> D_Ribose + Xanthine  (system)
   Genes: Gvaginalis_WP_004112414.1 or Gvaginalis_WP_009994130.1
   Note: Included by getKEGGModelForOrganism (using HMMs)

18. inosine_ribohydrolase (R01770), EC 3.2.2.1, 3.2.2.2
   H2O + Inosine <=> D_Ribose + Hypoxanthine  (system)
   Genes: Gvaginalis_WP_004112414.1 or Gvaginalis_WP_004113476.1 or Gvaginalis_WP_009994130.1 or HMPREF9231_0391
   Note: Included by getKEGGModelForOrganism (without HMMs)

19. adenosine_ribohydrolase (R01245), EC 3.2.2.1, 3.2.2.7
   H2O + Adenosine <=> D_Ribose + Adenine  (system)
   Genes: Gvaginalis_WP_004112414.1 or Gvaginalis_WP_009994130.1
   Note: Included by getKEGGModelForOrganism (using HMMs)

20. guanosine_ribohydrolase (R01677), EC 3.2.2.1
   H2O + Guanosine <=> D_Ribose + Guanine  (system)
   Genes: Gvaginalis_WP_004112414.1 or Gvaginalis_WP_009994130.1
   Note: Included by getKEGGModelForOrganism (using HMMs)

21. guanosine phosphate alpha D ribosyltransferase (R02147), EC 2.4.2.1, 2.4.2.15
   Orthophosphate + Guanosine <=> Guanine + alpha D Ribose 1 phosphate  (system)
   Genes: Gvaginalis_WP_004575086.1 or HMPREF9231_1217
   Note: Included by getKEGGModelForOrganism (without HMMs)

22. D Ribose 1 5 phosphomutase (R01057), EC 5.4.2.2, 5.4.2.7
   alpha D Ribose 1 phosphate <=> D Ribose 5 phosphate  (system)
   Genes: Gvaginalis_WP_009994669.1 or HMPREF9231_1168
   Note: Included by getKEGGModelForOrganism (without HMMs)

23. adenosine phosphate alpha D ribosyltransferase (R01561), EC 2.4.2.1
   Orthophosphate + Adenosine <=> Adenine + alpha D Ribose 1 phosphate  (system)
   Genes: Gvaginalis_WP_004575086.1 or HMPREF9231_1217
   Note: Included by getKEGGModelForOrganism (without HMMs)

24. inosine phosphate alpha D ribosyltransferase (R01863), EC 2.4.2.1
   Orthophosphate + Inosine <=> Hypoxanthine + alpha D Ribose 1 phosphate  (system)
   Genes: Gvaginalis_WP_004575086.1 or HMPREF9231_1217
   Note: Included by getKEGGModelForOrganism (without HMMs)

25. 10 Formyltetrahydrofolate 5 phosphoribosyl 5 amino 4 imidazolecarboxamide formyltransferase (R04560), EC 2.1.2.3
   10_Formyltetrahydrofolate + 1 5 Phosphoribosyl 5 amino 4 imidazolecarboxamide <=> Tetrahydrofolate + 1 5 Phosphoribosyl 5 formamido 4 imidazolecarboxamide  (system)
   Genes: Gvaginalis_WP_042711328.1 or HMPREF9231_0718
   Note: Included by getKEGGModelForOrganism (without HMMs)

26. IMP 1 2 hydrolase decyclizing (R01127), EC 3.5.4.10
   H2O + IMP <=> 1 5 Phosphoribosyl 5 formamido 4 imidazolecarboxamide  (system)
   Genes: Gvaginalis_WP_042711328.1 or HMPREF9231_0718
   Note: Included by getKEGGModelForOrganism (without HMMs)

27. ATP GMP phosphotransferase (R00332), EC 2.7.4.8
   ATP + GMP <=> ADP + GDP  (system)
   Genes: Gvaginalis_WP_004111764.1 or HMPREF9231_0804
   Note: Included by getKEGGModelForOrganism (without HMMs)

28. Xanthosine 5 phosphate ammonia ligase AMP forming (R01230), EC 6.3.5.2
   ATP + Ammonia + Xanthosine 5 phosphate <=> Diphosphate + AMP + GMP  (system)
   Genes: Gvaginalis_WP_013399520.1 or HMPREF9231_0973
   Note: Included by getKEGGModelForOrganism (without HMMs)

29. ATP GTP 3 diphosphotransferase (R00429), EC 2.7.6.5
   ATP + GTP <=> AMP + Guanosine 3 diphosphate 5 triphosphate  (system)
   Genes: Gvaginalis_WP_004574898.1 or Gvaginalis_WP_013399537.1 or HMPREF9231_0300 or HMPREF9231_0426 or HMPREF9231_0928
   Note: Included by getKEGGModelForOrganism (without HMMs)

30. guanosine 3 diphosphate 5 triphosphate 5 phosphohydrolase (R03409), EC 3.6.1.11, 3.6.1.40
   H2O + Guanosine 3 diphosphate 5 triphosphate <=> Orthophosphate + Guanosine 3 5 bis diphosphate  (system)
   Genes: Gvaginalis_WP_004117978.1 or HMPREF9231_0843
   Note: Included by getKEGGModelForOrganism (without HMMs)

31. guanosine 3 5 bis diphosphate 3 diphosphohydrolase (R00336), EC 3.1.7.2
   H2O + Guanosine 3 5 bis diphosphate <=> Diphosphate + GDP  (system)
   Genes: Gvaginalis_WP_013399537.1 or HMPREF9231_0928
   Note: Included by getKEGGModelForOrganism (without HMMs)

32. Inosine 5 triphosphate pyrophosphohydrolase (R00720), EC 3.6.1.66
   H2O + ITP <=> Diphosphate + IMP  (system)
   Genes: Gvaginalis_WP_009994683.1 or HMPREF9231_1158
   Note: Included by getKEGGModelForOrganism (without HMMs)

33. IMP NAD oxidoreductase (R01130), EC 1.1.1.205
   H2O + NAD + IMP <=> NADH + H + Xanthosine 5 phosphate  (system)
   Genes: Gvaginalis_WP_004111665.1 or Gvaginalis_WP_004114891.1 or HMPREF9231_0628 or HMPREF9231_0768
   Note: Included by getKEGGModelForOrganism (without HMMs)

34. XTP pyrophosphohydrolase (R02720), EC 3.6.1.66
   H2O + XTP <=> Diphosphate + Xanthosine 5 phosphate  (system)
   Genes: Gvaginalis_WP_009994683.1 or HMPREF9231_1158
   Note: Included by getKEGGModelForOrganism (without HMMs)

35. IMP L aspartate ligase GDP forming (R01135), EC 6.3.4.4
   GTP + L_Aspartate + IMP <=> Orthophosphate + GDP + N6 1 2 Dicarboxyethyl AMP  (system)
   Genes: Gvaginalis_WP_004114149.1 or HMPREF9231_1337
   Note: Included by getKEGGModelForOrganism (without HMMs)

36. ATP dAMP phosphotransferase (R01547), EC 2.7.4.11, 2.7.4.3
   ATP + dAMP <=> ADP + dADP  (system)
   Genes: Gvaginalis_WP_004114385.1 or HMPREF9231_0258
   Note: Included by getKEGGModelForOrganism (without HMMs)

37. 2 deoxyadenosine 5 diphosphate oxidized thioredoxin 2 oxidoreductase (R02017), EC 1.17.4.1
   H2O + dADP + Thioredoxin_disulfide <=> ADP + Thioredoxin  (system)
   Genes: Gvaginalis_WP_004114270.1 or Gvaginalis_WP_013399775.1 or HMPREF9231_0188 or HMPREF9231_0189
   Note: Included by getKEGGModelForOrganism (without HMMs)

38. 2 deoxyguanosine 5 diphosphate oxidized thioredoxin 2 oxidoreductase (R02019), EC 1.17.4.1
   H2O + Thioredoxin_disulfide + dGDP <=> GDP + Thioredoxin  (system)
   Genes: Gvaginalis_WP_004114270.1 or Gvaginalis_WP_013399775.1 or HMPREF9231_0188 or HMPREF9231_0189
   Note: Included by getKEGGModelForOrganism (without HMMs)

39. Adenosine_aminohydrolase (R01560), EC 3.5.4.4
   H2O + Adenosine <=> Ammonia + Inosine  (system)
   Genes: Gvaginalis_WP_004575086.1 or HMPREF9231_1217
   Note: Included by getKEGGModelForOrganism (without HMMs)

40. ATP dGMP phosphotransferase (R02090), EC 2.7.4.12, 2.7.4.8
   ATP + dGMP <=> ADP + dGDP  (system)
   Genes: Gvaginalis_WP_004111764.1 or HMPREF9231_0804
   Note: Included by getKEGGModelForOrganism (without HMMs)

41. 2 deoxyinosine 5 triphosphate pyrophosphohydrolase (R03531), EC 3.6.1.66
   H2O + dITP => Diphosphate + 2 Deoxyinosine 5 phosphate  (system)
   Genes: Gvaginalis_WP_009994683.1 or HMPREF9231_1158
   Note: Included by getKEGGModelForOrganism (without HMMs)

42. 5 Phospho D ribosylamine glycine ligase ADP forming (R04144), EC 6.3.4.13
   ATP + Glycine + 5_Phosphoribosylamine <=> ADP + Orthophosphate + 5 Phosphoribosylglycinamide  (system)
   Genes: Gvaginalis_WP_009994285.1 or HMPREF9231_0691
   Note: Included by getKEGGModelForOrganism (without HMMs)

43. formate N1 5 phospho beta D ribosyl glycinamide ligase ADP forming (R06974), EC 6.3.1.21
   ATP + Formate + 5 Phosphoribosylglycinamide <=> ADP + Orthophosphate + 5 Phosphoribosyl N formylglycinamide  (system)
   Genes: Gvaginalis_WP_009994279.1 or HMPREF9231_0696
   Note: Included by getKEGGModelForOrganism (without HMMs)

44. GTP formate 2 oxidoreductase (R11633), EC 1.1.98.6
   GTP + Formate <=> H2O + CO2 + dGTP  (system)
   Genes: Gvaginalis_WP_004112200.1 or HMPREF9231_1131
   Note: Included by getKEGGModelForOrganism (without HMMs)

45. dGTP_triphosphohydrolase (R01856), EC 3.1.5.1
   H2O + dGTP <=> Deoxyguanosine + Triphosphate  (system)
   Genes: Gvaginalis_WP_004113534.1 or HMPREF9231_0660
   Note: Included by getKEGGModelForOrganism (without HMMs)

46. ATP formate 2 oxidoreductase (R11634), EC 1.1.98.6
   ATP + Formate <=> H2O + CO2 + dATP  (system)
   Genes: Gvaginalis_WP_004112200.1 or HMPREF9231_1131
   Note: Included by getKEGGModelForOrganism (without HMMs)

47. adenylosuccinate_lyase (R12851), EC 4.3.2.2
   N6 Succino 2 amino 2 deoxyadenylate => Fumarate + dZMP  (system)
   Genes: Gvaginalis_WP_009994204.1 or HMPREF9231_0908
   Note: Included by getKEGGModelForOrganism (without HMMs)

48. guanylate_kinase (R12852), EC 2.7.4.8
   ATP + dZMP => ADP + dZDP  (system)
   Genes: Gvaginalis_WP_004111764.1 or HMPREF9231_0804
   Note: Included by getKEGGModelForOrganism (without HMMs)

49. ATP sulfate adenylyltransferase (R00529), EC 2.7.7.4
   ATP + Sulfate <=> Diphosphate + Adenylyl_sulfate  (system)
   Genes: Gvaginalis_WP_004112314.1
   Note: Included by getKEGGModelForOrganism (using HMMs)

50. ATP adenylylsulfate 3 phosphotransferase (R00509), EC 2.7.1.25
   ATP + Adenylyl_sulfate <=> ADP + 3 Phosphoadenylyl sulfate  (system)
   Genes: Gvaginalis_WP_004112314.1
   Note: Included by getKEGGModelForOrganism (using HMMs)

Genes: Gvaginalis_WP_004114385.1, HMPREF9231_0258, Gvaginalis_WP_004113656.1, HMPREF9231_0716, Gvaginalis_WP_004111764.1, HMPREF9231_0804, Gvaginalis_WP_013399537.1, HMPREF9231_0928, Gvaginalis_WP_004574898.1, HMPREF9231_0300, HMPREF9231_0426, Gvaginalis_WP_009994683.1, HMPREF9231_1158, Gvaginalis_WP_004112979.1, Gvaginalis_WP_032833905.1, HMPREF9231_0378, HMPREF9231_0708, Gvaginalis_WP_009994669.1, HMPREF9231_1168, Gvaginalis_WP_004113604.1, HMPREF9231_0693, Gvaginalis_WP_009994204.1, HMPREF9231_0908, Gvaginalis_WP_042711328.1, HMPREF9231_0718, Gvaginalis_WP_004111665.1, Gvaginalis_WP_004114891.1, HMPREF9231_0628, HMPREF9231_0768, Gvaginalis_WP_004112234.1, HMPREF9231_1114, Gvaginalis_WP_004114149.1, HMPREF9231_1337, Gvaginalis_WP_009994899.1, HMPREF9231_0433, Gvaginalis_WP_013399520.1, HMPREF9231_0973, Gvaginalis_WP_004575086.1, HMPREF9231_1217, Gvaginalis_WP_004112414.1, Gvaginalis_WP_004113476.1, Gvaginalis_WP_009994130.1, HMPREF9231_0391, Gvaginalis_WP_004113534.1, HMPREF9231_0660, Gvaginalis_WP_004114270.1, Gvaginalis_WP_013399775.1, HMPREF9231_0188, HMPREF9231_0189, Gvaginalis_WP_004117978.1, HMPREF9231_0843, Gvaginalis_WP_009994285.1, HMPREF9231_0691, Gvaginalis_WP_004113603.1, HMPREF9231_0692, Gvaginalis_WP_009994283.1, HMPREF9231_0694, Gvaginalis_WP_009994280.1, HMPREF9231_0695, Gvaginalis_WP_009994279.1, HMPREF9231_0696, Gvaginalis_WP_004113596.1, HMPREF9231_0686, Gvaginalis_WP_217430555.1, HMPREF9231_0685, Gvaginalis_WP_004112200.1, HMPREF9231_1131, Gvaginalis_WP_004112314.1